# Sulfur metabolism - Staphylococcus xylosus HKUOPL8
KEGG pathway sxy00920
Organism: Staphylococcus xylosus HKUOPL8 (Prokaryotes > Bacteria > Bacilli > Staphylococcus)
Genes are placed on KEGG's reference pathway by orthology. The organism may not use every step.
Class: Metabolism > Energy metabolism

Sulfur is an essential element for life and the metabolism of organic sulfur compounds plays an important role in the global sulfur cycle. Sulfur occurs in various oxidation states ranging from +6 in sulfate to -2 in sulfide (H2S). Sulfate reduction can occur in both an energy consuming assimilatory pathway and an energy producing dissimilatory pathway. The assimilatory pathway, which is found in a wide range of organisms, produces reduced sulfur compounds for the biosynthesis of S-containing amino acids and does not lead to direct excretion of sulfide. In the dissimilatory pathway, which is restricted to obligatory anaerobic bacterial and archaeal lineages, sulfate (or sulfur) is the terminal electron acceptor of the respiratory chain producing large quantities of inorganic sulfide. Both pathways start from the activation of sulfate by reaction with ATP to form adenylyl sulfate (APS). In the assimilatory pathway APS is converted to 3'-phosphoadenylyl sulfate (PAPS) and then reduced to sulfite, and sulfite is further reduced to sulfide by the assimilatory sulfite reductase. In the dissimilatory pathway APS is directly reduced to sulfite, and sulfite is further reduced to sulfide by the dissimilatory sulfite reductase. The capacity for oxidation of sulfur is quite widespread among bacteria and archaea, comprising phototrophs and chemolithoautotrophs. The SOX (sulfur-oxidation) system is a well-known sulfur oxidation pathway and is found in both photosynthetic and non-photosynthetic sulfur-oxidizing bacteria. Green sulfur bacteria and purple sulfur bacteria carry out anoxygenic photosynthesis with reduced sulfur compounds such as sulfide and elemental sulfur, as well as thiosulfate (in some species with the SOX system), as the electron donor for photoautotrophic growth. In some chemolithoautotrophic sulfur oxidizers (such as Thiobacillus denitrificans), it has been suggested that dissimilatory sulfur reduction enzymes operate in the reverse direction, forming a sulfur oxidation pathway from sulfite to APS and then to sulfate.

Assimilatory sulfate reduction, sulfate => H2S (module M00176, complete in this genome)
1. Sulfate <=> Adenylyl sulfate. ATP + Sulfate <=> Diphosphate + Adenylyl sulfate (R00529, EC 2.7.7.4). Catalysed by sulfate adenylyltransferase: sat (BE24_12795).
2. Adenylyl sulfate => 3'-Phosphoadenylyl sulfate. ATP + Adenylyl sulfate <=> ADP + 3'-Phosphoadenylyl sulfate (R00509, EC 2.7.1.25). Catalysed by adenylylsulfate kinase: BE24_12800.
3. 3'-Phosphoadenylyl sulfate => Sulfite. Thioredoxin + 3'-Phosphoadenylyl sulfate <=> Thioredoxin disulfide + Sulfite + Adenosine 3',5'-bisphosphate (R02021, EC 1.8.4.8). Catalysed by phosphoadenosine phosphosulfate reductase: BE24_12760.
4. Sulfite <=> Hydrogen sulfide. Hydrogen sulfide + 3 NADP+ + 3 H2O <=> Sulfite + 3 NADPH + 3 H+ (R00858, EC 1.8.1.2). Catalysed by sulfite reductase (NADPH) flavoprotein alpha-component: BE24_12725, BE24_12765; sulfite reductase (NADPH) hemoprotein beta-component: BE24_12770.

Cysteine biosynthesis, serine => cysteine (module M00021, complete in this genome)
1. L-Serine => O-Acetyl-L-serine. L-Serine + Acetyl-CoA <=> O-Acetyl-L-serine + CoA (R00586, EC 2.3.1.30). Catalysed by serine O-acetyltransferase: BE24_00065, BE24_12200.
2. O-Acetyl-L-serine + Hydrogen sulfide => L-Cysteine. O-Acetyl-L-serine + Hydrogen sulfide <=> L-Cysteine + Acetate (R00897, EC 2.5.1.47). Catalysed by cysteine synthase: BE24_07030.

Further reactions
  Thiosulfate => Tetrathionate. 2 Thiosulfate + Decylubiquinone <=> Tetrathionate + Decylubiquinol (R07177, EC 1.8.5.2). Catalysed by thiosulfate dehydrogenase (quinone) large subunit: BE24_11495.
  3'-Phosphoadenylyl sulfate => Adenylyl sulfate. 3'-Phosphoadenylyl sulfate + H2O <=> Adenylyl sulfate + Orthophosphate (R00508, EC 3.1.3.7). Catalysed by bifunctional oligoribonuclease and PAP phosphatase NrnA: BE24_06155.
  O-Succinyl-L-homoserine + Hydrogen sulfide => Succinate + L-Homocysteine. O-Succinyl-L-homoserine + Hydrogen sulfide <=> L-Homocysteine + Succinate (R01288, EC 2.5.1.48). Catalysed by cystathionine gamma-synthase: BE24_12750.
  L-Homocysteine => Hydrogen sulfide. L-Homocysteine + H2O <=> Hydrogen sulfide + Ammonia + 2-Oxobutanoate (R01283, EC 4.4.1.2). Catalysed by cystathionine gamma-lyase / homocysteine desulfhydrase: BE24_10690.
  L-Homoserine => O-Succinyl-L-homoserine. Succinyl-CoA + L-Homoserine <=> CoA + O-Succinyl-L-homoserine (R01777, EC 2.3.1.46). Catalysed by homoserine O-acetyltransferase/O-succinyltransferase: BE24_12425.
  Alkanesulfonate => Sulfite. Alkanesulfonate + Reduced FMN + Oxygen <=> Aldehyde + FMN + Sulfite + H2O (R07210, EC 1.14.14.5). Catalysed by FMN reductase: BE24_10875.
  Methanesulfonic acid => Sulfite. Methanesulfonic acid + Reduced FMN + Oxygen <=> FMN + Sulfite + H2O + Formaldehyde (R10206, EC 1.14.14.34, 1.14.14.5). Catalysed by FMN reductase: BE24_10875.

Modules complete in this genome
  Cysteine biosynthesis, serine => cysteine (M00021)
  Assimilatory sulfate reduction, sulfate => H2S (M00176)
